One subsystem of 39778.224 (emmamglass/PATHGENN), a genome-scale metabolic model of Veillonella dispar: 14 reactions and 13 genes.
The model file names no subsystems; reactions are grouped by the subsystem or pathway that their identifiers have in BiGG, VMH, KEGG or MetaCyc, so a group may be only a fragment of its pathway.
The model names genes by KEGG entries, such as vdn:NCTC11831_00685. These are probably homologs, not this organism's own genes.

1. Gtp 8,9-Hydrolase, EC 3.5.4.16
   H2O + GTP -> Formamidopyrimidine nucleoside triphosphate + H+  (cytosol)
   Genes: vdn:NCTC11831_00685 or lte:JMUB4039_1986 or vdn:NCTC11831_01448

2. Formamidopyrimidine Nucleoside Triphosphate Amidohydrolase, EC 3.5.4.16
   H2O + Formamidopyrimidine nucleoside triphosphate <-> 2,5-Diaminopyrimidine nucleoside triphosphate + Formate + H+  (cytosol)
   Genes: vdn:NCTC11831_00685 or lte:JMUB4039_1986 or vdn:NCTC11831_01448

3. 2,5-Diaminopyrimidine Nucleoside Triphosphate Mutase, EC 3.5.4.16
   2,5-Diaminopyrimidine nucleoside triphosphate <-> 2,5-Diamino-6-(5'-triphosphoryl-3',4'-trihydroxy-2'-oxopentyl)- amino-4-oxopyrimidine  (cytosol)
   Genes: vdn:NCTC11831_00685 or lte:JMUB4039_1986 or vdn:NCTC11831_01448

4. 2-Amino-4-Hydroxy-6-(Erythro-1,2,3-Trihydroxypropyl) Dihydropteridine Triphosphate Hydrolase, EC 3.5.4.16
   2,5-Diamino-6-(5'-triphosphoryl-3',4'-trihydroxy-2'-oxopentyl)- amino-4-oxopyrimidine -> H2O + 7,8-Dihydroneopterin 3'-triphosphate  (cytosol)
   Genes: vdn:NCTC11831_00685 or lte:JMUB4039_1986 or vdn:NCTC11831_01448

5. 2-Amino-4-Hydroxy-6-(Erythro-1,2,3-Trihydroxypropyl) Dihydropteridine Triphosphate Phosphohydrolase (Alkaline Optimum), EC 3.1.3.1
   7,8-Dihydroneopterin 3'-triphosphate + 3 H2O -> Dihydroneopterin + 3 Phosphate + 2 H+  (cytosol)
   Genes: pmo:Pmob_1448 or llm:llmg_1854

6. Dihydroneopterin Aldolase, EC 4.1.2.25
   Dihydroneopterin <-> 6-hydroxymethyl dihydropterin + Glycolaldehyde  (cytosol)
   Genes: vdn:NCTC11831_01446

7. 2-amino-4-hydroxy-6-hydroxymethyldihydropteridine diphosphokinase, EC 2.7.6.3
   ATP + 6-hydroxymethyl dihydropterin <-> 2-Amino-4-hydroxy-6-hydroxymethyl-7-8-dihydropteridinediphosphate + AMP + 2 H+  (cytosol)
   Genes: vdn:NCTC11831_01445

8. (2-amino-4-hydroxy-7,8-dihydropteridin-6-yl)methyl-diphosphate:4-aminobenzoate 2-amino-4-hydroxydihydropteridine-6-methenyltransferase, EC 2.5.1.15
   ABEE + 2-Amino-4-hydroxy-6-hydroxymethyl-7-8-dihydropteridinediphosphate -> PPi + Dihydropteroate  (cytosol)
   Genes: vdn:NCTC11831_01447

9. 7,8-dihydrofolate synthetase, EC 6.3.2.12, 6.3.2.17
   Dihydropteroate + ATP + L-Glutamate -> ADP + Phosphate + H+ + Dihydrofolate  (cytosol)
   Genes: vdn:NCTC11831_00624

10. 2-Amino-4-hydroxy-6-hydroxymethyl-7,8-dihydropteridine:4-, EC 2.5.1.15
   ABEE + 6-hydroxymethyl dihydropterin <-> H2O + Dihydropteroate  (cytosol)
   Genes: vdn:NCTC11831_01447

11. 2-Amino-4-Hydroxy-6-(Erythro-1,2,3-Trihydroxypropyl) Dihydropteridine Triphosphate Lyase, EC 4.2.3.12
   7,8-Dihydroneopterin 3'-triphosphate <-> 6-Pyruvoyltetrahydropterin + Triphosphate  (cytosol)
   Genes: vdn:NCTC11831_00683

12. 7,8-Dihydroneopterin 3'-Triphosphate Acetaldehyde-Lyase (6-Carboxy-5,6,7,8-Tetrahydropterin And Triphosphate-Forming), EC 4.1.2.50
   H2O + 7,8-Dihydroneopterin 3'-triphosphate <-> 2-amino-4-oxo-3,4,5,6,7,8-hexahydropteridine-6-carboxylate + Acetaldehyde + H+ + Triphosphate  (cytosol)
   Genes: vdn:NCTC11831_00683

13. Molybdenum Cofactor Biosynthesis Protein 1, EC 4.1.99.18
   H2O + GTP -> 8-amino-2,12,12-trihydroxy-4,4a,5a,6,9,10,11,11a,12,12a-decahydro-[1,3,2]dioxaphosphinino[4',5':5,6]pyrano[3,2-g]pteridine 2-oxide + PPi + H+  (cytosol)
   Genes: vaf:D1115_06460 or vdn:NCTC11831_00538

14. 7-carboxy-7-carbaguanine:ammonia ligase (ADP-forming), EC 6.3.4.20
   2-amino-4-oxo-4,7-dihydro-3H-pyrrolo[2,3-d]pyrimidine-5-carboxylate + ATP + NH3 -> 7-Cyano-7-deazaguanine + H2O + ADP + Phosphate + H+  (cytosol)
   Genes: vdn:NCTC11831_01679

Subsystem: Folate biosynthesis